Purine and Pyrimidine Biosynthesis in an organism or community that the file does not name
Subsystem of 504_or_mb1_mdr_rdr_dp_mb2_lib_bz_fix (JorgeAEP/JorgeEspejel_MasterThesis), a genome-scale metabolic model of an organism or community that the file does not name. It holds 26 reactions and 30 genes.
The model file names no subsystems; reactions are grouped by the subsystem or pathway that their identifiers have in BiGG, VMH, KEGG or MetaCyc, so a group may be only a fragment of its pathway.

1. Adenylosuccinate synthase (ADSS), EC 6.3.4.4
   L-Aspartate + GTP + IMP -> N6-(1,2-Dicarboxyethyl)-AMP + GDP + 2 H+ + Phosphate  (cytosol)
   Genes: BJFLDI_00714 or BJFLDI_03882

2. Adenylsuccinate lyase (ADSL1r), EC 4.3.2.2
   N6-(1,2-Dicarboxyethyl)-AMP <-> AMP + Fumarate  (cytosol)
   Genes: BJFLDI_02054

3. Adenylosuccinate lyase (ADSL2r), EC 4.3.2.2
   (S)-2-[5-Amino-1-(5-phospho-D-ribosyl)imidazole-4-carboxamido]succinate <-> 5-Amino-1-(5-Phospho-D-ribosyl)imidazole-4-carboxamide + Fumarate  (cytosol)
   Genes: BJFLDI_02054

4. Phosphoribosylaminoimidazolecarboxamide formyltransferase (AICART), EC 2.1.2.3
   10-Formyltetrahydrofolate + 5-Amino-1-(5-Phospho-D-ribosyl)imidazole-4-carboxamide <-> 5-Formamido-1-(5-phospho-D-ribosyl)imidazole-4-carboxamide + 5,6,7,8-Tetrahydrofolate  (cytosol)
   Genes: BJFLDI_03467

5. IMP cyclohydrolase (IMPC), EC 2.1.2.3, 3.5.4.10
   H2O + IMP <-> 5-Formamido-1-(5-phospho-D-ribosyl)imidazole-4-carboxamide  (cytosol)
   Genes: BJFLDI_03467

6. Phosphoribosylglycinamide formyltransferase (GARFT), EC 2.1.2.2
   10-Formyltetrahydrofolate + N1-(5-Phospho-D-ribosyl)glycinamide <-> N2-Formyl-N1-(5-phospho-D-ribosyl)glycinamide + H+ + 5,6,7,8-Tetrahydrofolate  (cytosol)
   Genes: BJFLDI_01158 or BJFLDI_03239

7. Phosphoribosylformylglycinamidine synthase (PRFGS), EC 6.3.5.3
   ATP + N2-Formyl-N1-(5-phospho-D-ribosyl)glycinamide + L-Glutamine + H2O -> ADP + 2-(Formamido)-N1-(5-phospho-D-ribosyl)acetamidine + L-Glutamate + 2 H+ + Phosphate  (cytosol)
   Genes: BJFLDI_05372

8. Phosphoribosylaminoimidazole synthase (PRAIS), EC 6.3.3.1
   ATP + 2-(Formamido)-N1-(5-phospho-D-ribosyl)acetamidine -> ADP + 5-amino-1-(5-phospho-D-ribosyl)imidazole + H+ + Phosphate  (cytosol)
   Genes: BJFLDI_01873

9. Phosphoribosylaminoimidazole carboxylase (AIRC2), EC 6.3.4.18
   5-amino-1-(5-phospho-D-ribosyl)imidazole + ATP + Bicarbonate -> 5-phosphoribosyl-5-carboxyaminoimidazole + ADP + H+ + Phosphate  (cytosol)
   Genes: BJFLDI_01829

10. Phosphoribosylaminoimidazole carboxylase (mutase rxn) (AIRC3), EC 5.4.99.18
   5-amino-1-(5-phospho-D-ribosyl)imidazole-4-carboxylate <-> 5-phosphoribosyl-5-carboxyaminoimidazole  (cytosol)
   Genes: BJFLDI_01830

11. Fumarate dependent DHORD (DHORDfum), EC 1.3.98.1
   (S)-Dihydroorotate + Fumarate -> Orotate + Succinate  (cytosol)
   Genes: BJFLDI_01122

12. Orotate phosphoribosyltransferase (ORPT), EC 2.4.2.10
   Orotate + 5-Phospho-alpha-D-ribose 1-diphosphate -> Orotidine 5'-phosphate + Diphosphate  (cytosol)
   Genes: BJFLDI_03392

13. Orotidine-5'-phosphate decarboxylase (OMPDC), EC 4.1.1.23
   H+ + Orotidine 5'-phosphate -> CO2 + UMP  (cytosol)
   Genes: BJFLDI_04034

14. Aspartate carbamoyltransferase (ASPCT), EC 2.1.3.2
   L-Aspartate + Carbamoyl phosphate -> N-Carbamoyl-L-aspartate + H+ + Phosphate  (cytosol)
   Genes: BJFLDI_01542 and BJFLDI_01543

15. Dihydroorotase (DHORTS), EC 3.5.2.3
   (S)-Dihydroorotate + H2O <-> N-Carbamoyl-L-aspartate + H+  (cytosol)
   Genes: BJFLDI_02114

16. CTP synthase (glutamine) (CTPS2), EC 6.3.4.2
   ATP + L-Glutamine + H2O + UTP -> ADP + CTP + L-Glutamate + 2 H+ + Phosphate  (cytosol)
   Genes: BJFLDI_00939

17. Dihydoorotic acid dehydrogenase (quinone8) (DHORD2)
   (S)-Dihydroorotate + Ubiquinone-8 -> Orotate + Ubiquinol-8  (cytosol)
   Genes: BJFLDI_01122

18. Dihydroorotic acid (menaquinone-8) (DHORD5)
   (S)-Dihydroorotate + Menaquinone 8 -> Menaquinol 8 + Orotate  (cytosol)
   Genes: BJFLDI_01122

19. Glutamine phosphoribosyldiphosphate amidotransferase (GLUPRT), EC 2.4.2.14
   L-Glutamine + H2O + 5-Phospho-alpha-D-ribose 1-diphosphate -> L-Glutamate + Diphosphate + 5-Phospho-beta-D-ribosylamine  (cytosol)
   Genes: BJFLDI_00860

20. Phosphoribosylglycinamide synthase (PRAGSr), EC 6.3.4.13
   ATP + Glycine + 5-Phospho-beta-D-ribosylamine <-> ADP + N1-(5-Phospho-D-ribosyl)glycinamide + H+ + Phosphate  (cytosol)
   Genes: BJFLDI_01356

21. IMP dehydrogenase (IMPD), EC 1.1.1.205
   H2O + IMP + Nicotinamide adenine dinucleotide -> H+ + Nicotinamide adenine dinucleotide - reduced + Xanthosine 5'-phosphate  (cytosol)
   Genes: BJFLDI_05258 or BJFLDI_05754

22. GMP synthase (GMPS), EC 6.3.5.2
   ATP + Ammonium + Xanthosine 5'-phosphate -> AMP + GMP + 2 H+ + Diphosphate  (cytosol)
   Genes: BJFLDI_05753

23. Guanylate kinase  GMPdATP (GK2), EC 2.7.4.8
   DATP + GMP <-> DADP + GDP  (cytosol)
   Genes: BJFLDI_01009

24. GMP synthase (GMPS2), EC 6.3.5.2
   ATP + L-Glutamine + H2O + Xanthosine 5'-phosphate -> AMP + L-Glutamate + GMP + 2 H+ + Diphosphate  (cytosol)
   Genes: BJFLDI_05753

25. Phosphoribosylaminoimidazolesuccinocarboxamide synthase (PRASCSi), EC 6.3.2.6
   5-amino-1-(5-phospho-D-ribosyl)imidazole-4-carboxylate + L-Aspartate + ATP -> (S)-2-[5-Amino-1-(5-phospho-D-ribosyl)imidazole-4-carboxamido]succinate + ADP + H+ + Phosphate  (cytosol)
   Genes: BJFLDI_01831

26. YUMP synthetase (YUMPS)
   Alpha-D-Ribose 5-phosphate + Uracil <-> H2O + Pseudouridine 5 phosphate  (cytosol)
   Genes: BJFLDI_03387 or BJFLDI_03708 or BJFLDI_03867 or (BJFLDI_00868 and BJFLDI_03867) or (BJFLDI_01078 and BJFLDI_03862)

Genes: BJFLDI_02054, BJFLDI_00714, BJFLDI_03882, BJFLDI_03467, BJFLDI_01829, BJFLDI_01830, BJFLDI_01542, BJFLDI_01543, BJFLDI_00939, BJFLDI_01122, BJFLDI_02114, BJFLDI_01158, BJFLDI_03239, BJFLDI_01009, BJFLDI_00860, BJFLDI_05753, BJFLDI_05258, BJFLDI_05754, BJFLDI_04034, BJFLDI_03392, BJFLDI_01356, BJFLDI_01873, BJFLDI_01831, BJFLDI_05372, BJFLDI_03387, BJFLDI_03708, BJFLDI_03867, BJFLDI_00868, BJFLDI_01078, BJFLDI_03862